One subsystem of Path2Models BMID000000142118, a genome-scale metabolic model of Sinorhizobium meliloti GR4: 24 reactions and 31 genes.
The model assigns no subsystems; reactions are grouped by the KEGG pathway of their KEGG reaction, so a group may be only a fragment of its pathway. Arrows are two-way because the pipeline did not curate directions.

- beta-D-fructofuranose 6-phosphate(2-) <-> alpha-D-glucose 6-phosphate(2-) in the intracellular. alpha-D-Glucose 6-phosphate ketol-isomerase (EC 5.3.1.9), encoded by C770_GR4Chr0493 or C770_GR4Chr2655 or C770_RS27900.
- alpha-D-glucose 6-phosphate(2-) <-> alpha-D-glucose 1-phosphate(2-) in the intracellular. alpha-D-Glucose 1-phosphate 1,6-phosphomutase (EC 5.4.2.10, 5.4.2.2, 5.4.2.5, 5.4.2.6, 5.4.2.8), encoded by C770_GR4Chr2974 or C770_RS30265.
- H(+) + diphosphate(3-) + UDP-D-glucose(2-) <-> H(+) + UTP (3-) + alpha-D-glucose 1-phosphate(2-) in the intracellular. UTP:alpha-D-glucose-1-phosphate uridylyltransferase (EC 2.7.7.9), encoded by C770_GR4Chr2934 or C770_RS28215.
- H2O + UDP-D-glucose(2-) <-> 2 H(+) + UMP(2-) + alpha-D-glucose 1-phosphate(2-) in the intracellular. UDP-glucose glucophosphohydrolase (EC 3.6.1.45, 3.6.1.8, 3.6.1.9), encoded by C770_GR4Chr1486.
- H(+) + diphosphate(3-) + CDP-D-glucose(2-) <-> H(+) + CTP(3-) + alpha-D-glucose 1-phosphate(2-) in the intracellular. CTP:alpha-D-glucose-1-phosphate cytidylyltransferase (EC 2.7.7.33), encoded by C770_RS27575 or C770_RS30365.
- H(+) + ATP + alpha-D-glucose 1-phosphate(2-) <-> diphosphate(3-) + ADP-D-glucose in the intracellular. ATP:alpha-D-glucose-1-phosphate adenylyltransferase (EC 2.7.7.27), encoded by C770_GR4Chr2972.
- linear maltodextrin + ADP <-> ADP-D-glucose + linear maltodextrin in the intracellular. ADP-glucose:1,4-alpha-D-glucan 4-alpha-D-glucosyltransferase (EC 2.4.1.21), encoded by C770_GR4Chr2973 or C770_RS26770.
- linear maltodextrin <-> starch in the intracellular. 1,4-alpha-D-Glucan:1,4-alpha-D-glucan 6-alpha-D-(1,4-alpha-D-glucano)-transferase (EC 2.4.1.18), encoded by C770_GR4Chr2971.
- starch <-> starch + H2O in the intracellular. 1,4-alpha-D-Glucan glucanohydrolase (EC 3.2.1.1), encoded by C770_RS33195.
- linear maltodextrin + alpha-D-glucose 1-phosphate(2-) <-> starch + phosphate in the intracellular. 1,4-alpha-D-Glucan:orthophosphate alpha-D-glucosyltransferase (EC 2.4.1.1), encoded by C770_GR4Chr2970.
- alpha,alpha-trehalose <-> starch in the intracellular. R09995, encoded by C770_GR4Chr2975 or C770_RS26440 or C770_RS27425.
- maltose <-> D-glucopyranose + linear maltodextrin in the intracellular. 1,4-alpha-D-Glucan:1,4-alpha-D-glucan 4-alpha-D-glycosyltransferase (EC 2.4.1.25), encoded by C770_GR4Chr0687 or C770_GR4Chr2509.
- H(+) + alpha-D-glucose 6-phosphate(2-) + ADP <-> ATP + alpha-D-glucose in the intracellular. ATP:alpha-D-glucose 6-phosphotransferase (EC 2.7.1.1, 2.7.1.2), encoded by C770_GR4Chr0165.
- sucrose + H2O <-> beta-D-fructofuranose + alpha-D-glucose in the intracellular. sucrose alpha-glucohydrolase (EC 3.2.1.20, 3.2.1.21, 3.2.1.22, 3.2.1.26, 3.2.1.48), encoded by C770_GR4Chr0687 or C770_GR4Chr2509.
- maltose + H2O <-> 2 alpha-D-glucose in the intracellular. maltose glucohydrolase (EC 3.2.1.20), encoded by C770_GR4Chr0687 or C770_GR4Chr2509.
- H2O + alpha-D-glucose 6-phosphate(2-) <-> phosphate + alpha-D-glucose in the intracellular. alpha-D-Glucose 6-phosphate phosphohydrolase (EC 3.1.3.9), encoded by C770_GR4Chr0165.
- H(+) + ADP + beta-D-fructofuranose 6-phosphate(2-) <-> beta-D-fructofuranose + ATP in the intracellular. ATP:D-fructose 6-phosphotransferase (EC 2.7.1.1, 2.7.1.4), encoded by C770_GR4Chr0492 or C770_GR4Chr3120.
- H(+) + UDP + alpha,alpha-trehalose 6-phosphate(2-) <-> alpha-D-glucose 6-phosphate(2-) + UDP-D-glucose(2-) in the intracellular. UDPglucose:D-glucose-6-phosphate 1-alpha-D-glucosyltransferase (EC 2.4.1.15), encoded by C770_RS25005.
- H2O + UDP-D-glucose(2-) + 2 NAD(+) <-> 3 H(+) + 2 NADH(2-) + UDP-alpha-D-glucuronate(3-) in the intracellular. UDP-glucose:NAD+ 6-oxidoreductase (EC 1.1.1.22), encoded by C770_GR4Chr1090.
- UDP-alpha-D-galacturonate <-> UDP-alpha-D-glucuronate(3-) in the intracellular. UDP-glucuronate 4-epimerase (EC 5.1.3.6), encoded by C770_GR4Chr1091.
- UDP + Cellulose <-> UDP-D-glucose(2-) + Cellulose in the intracellular. UDP-glucose:glycogen 4-alpha-D-glucosyltransferase (EC 2.4.1.12), encoded by C770_RS24690 or C770_RS31760.
- H2O + Cellulose <-> cellobiose + Cellulose in the intracellular. 1,4-(1,3;1,4)-beta-D-Glucan 4-glucanohydrolase (EC 3.2.1.4, 3.2.1.91), encoded by C770_RS24680.
- alpha,alpha-trehalose <-> maltose in the intracellular. Maltose alpha-D-glucosylmutase (EC 5.4.99.16, 5.4.99.6), encoded by C770_RS33195.
- H2O + 1,4-beta-D-Xylan <-> D-xylose + 1,4-beta-D-Xylan in the intracellular. D-xylose xylohydrolase (EC 3.2.1.37), encoded by C770_GR4Chr1971.

Genes: C770_GR4Chr0493, C770_GR4Chr2655, C770_RS27900, C770_GR4Chr2974, C770_RS30265, C770_GR4Chr0165, C770_GR4Chr2934, C770_RS28215, C770_GR4Chr1090, C770_GR4Chr0492, C770_GR4Chr3120, C770_GR4Chr1486, C770_GR4Chr1971, C770_GR4Chr0687, C770_GR4Chr2509, C770_RS24680, C770_RS24690, C770_RS31760, C770_RS27575, C770_RS30365, C770_GR4Chr1091, C770_RS25005, C770_GR4Chr2972, C770_GR4Chr2971, C770_RS33195, C770_GR4Chr2970, C770_GR4Chr2973, C770_RS26770, C770_GR4Chr2975, C770_RS26440, C770_RS27425

Subsystem: Starch and sucrose metabolism